AGORA2 Campylobacter coli H6: Citric acid cycle
Organism: Campylobacter coli H6
19 reactions and 21 genes.

1. succinate dehyrdogenase (SUCD4), EC 1.3.99.1
   Flavin adenine dinucleotide reduced + Ubiquinone-8 <-> Flavin adenine dinucleotide oxidized + Ubiquinol-8  (cytosol)
   Genes: CCO91_RS07945 and CCO91_RS07940
   MetaNetX MNXR84240

2. aconitase (half-reaction A, Citrate hydro-lyase) (ACONTa), EC 4.2.1.3
   Citrate <-> cis-Aconitate + Water  (cytosol)
   Genes: CCO91_RS04950
   MetaNetX MNXR443

3. aconitase (half-reaction B, Isocitrate hydro-lyase) (ACONTb), EC 4.2.1.3
   cis-Aconitate + Water <-> Isocitrate  (cytosol)
   Genes: CCO91_RS04950
   MetaNetX MNXR30609

4. Isocitrate Dehydrogenase (NADP) (ICDHy), EC 1.1.1.42
   Isocitrate + Nicotinamide adenine dinucleotide phosphate -> 2-Oxoglutarate + Carbon dioxide + Nicotinamide adenine dinucleotide phosphate - reduced  (cytosol)
   Genes: 887309.3.741_10.peg or 887309.3.741_10.peg

5. 2-oxoglutarate synthase (rev) (OOR2r), EC 1.2.7.3
   Carbon dioxide + Reduced ferredoxin + Succinyl-CoA <-> 2-Oxoglutarate + Coenzyme A + Oxidized ferredoxin + proton  (cytosol)
   Genes: 887309.3.745_16.peg or 887309.3.746_14.peg or 887309.3.747_15.peg or 887309.3.748_17.peg
   MetaNetX MNXR84838

6. Citrate Lyase (CITL), EC 4.1.3.6
   Citrate -> Acetate + Oxaloacetate  (cytosol)
   Genes: CCO91_RS02920
   Rhea 10763; KEGG R00362; MetaNetX MNXR96731

7. citrate synthase (CS), EC 2.3.3.1, 2.3.3.16, 2.3.3.3
   Acetyl-CoA + Water + Oxaloacetate -> Citrate + Coenzyme A + proton  (cytosol)

8. Oxaloacetate synthase, reversible (OAASr), EC 2.3.3.1, 2.3.3.3, 4.1.3.7
   Citrate + Coenzyme A + proton <-> Acetyl-CoA + Water + Oxaloacetate  (cytosol)
   Genes: 887309.3.630.peg
   MetaNetX MNXR1298

9. Malate Dehydrogenase (MDH), EC 1.1.1.299, 1.1.1.37
   L-malate + Nicotinamide adenine dinucleotide <-> proton + Nicotinamide adenine dinucleotide - reduced + Oxaloacetate  (cytosol)
   Genes: 887309.3.742_38.peg
   Rhea 21435; KEGG R00342; MetaNetX MNXR101439

10. ITP oxaloacetate carboxy lyase adding ITP phosphoenolpyruvate forming, irreversible (OAACLi)
   ITP(3-) + Oxaloacetate -> Carbon dioxide + IDP(3-) + Phosphoenolpyruvate  (cytosol)
   Genes: CCO91_RS04885

11. phosphoenolpyruvate carboxykinase (PPCK), EC 4.1.1.49
   ATP + Oxaloacetate -> ADP + Carbon dioxide + Phosphoenolpyruvate  (cytosol)
   Genes: 887309.3.427_20.peg

12. fumarate reductase (FRD3), EC 1.3.99.1
   2-Demethylmenaquinol 8 + Fumarate -> 2-Demethylmenaquinone 8 + Succinate  (cytosol)
   Genes: CCO91_RS07940 or (unknown gene and FOC43_RS05420 [WP_002783123.1] and unknown genes or (CCO91_RS07940 and CCO91_RS07945)
   MetaNetX MNXR69006

13. succinate dehydrogenase (SUCD1), EC 1.3.5.2
   Flavin adenine dinucleotide oxidized + Succinate <-> Flavin adenine dinucleotide reduced + Fumarate  (cytosol)
   Genes: (CCO91_RS07945 and CCO91_RS07940 and unknown gene) or FOC43_RS05420 [WP_002783123.1]
   MetaNetX MNXR82874

14. Fumarase (FUM), EC 4.2.1.2
   Fumarate + Water <-> L-malate  (cytosol)
   Genes: 887309.3.1295_36.peg or 887309.3.1309_36.peg
   Rhea 12463; KEGG R01082; MetaNetX MNXR99705

15. (S)-Malate:FAD oxidoreductase, irreversible (MALFADOi)
   Flavin adenine dinucleotide oxidized + L-malate -> Flavin adenine dinucleotide reduced + Oxaloacetate  (cytosol)
   Genes: CCO91_RS07860 or WP_002799628.1

16. Malate dehydrogenase (ubiquinone 8 as acceptor) (MDH2), EC 1.1.5.4
   L-malate + Ubiquinone-8 -> Oxaloacetate + Ubiquinol-8  (cytosol)
   Genes: 887309.3.84_40.peg
   MetaNetX MNXR69427

17. Malate dehydrogenase (menaquinone 8 as acceptor) (MDH3), EC 1.1.5.4
   L-malate + Menaquinone 8 -> Menaquinol 8 + Oxaloacetate  (cytosol)
   Genes: 887309.3.84_40.peg
   MetaNetX MNXR26688

18. succinate dehydrogenase (irreversible) (SUCDi), EC 1.3.5.2
   Ubiquinone-8 + Succinate -> Fumarate + Ubiquinol-8  (cytosol)
   MetaNetX MNXR69008

19. succinyl-CoA synthetase (ADP-forming) (SUCOAS), EC 6.2.1.5
   ATP + Coenzyme A + Succinate <-> ADP + hydrogenphosphate + Succinyl-CoA  (cytosol)
   Genes: 887309.3.743_21.peg or 887309.3.744_20.peg
   MetaNetX MNXR4958

Genes: CCO91_RS04950, CCO91_RS02920, CCO91_RS07940, FOC43_RS05420, CCO91_RS07945, 887309.3.1295_36.peg, 887309.3.1309_36.peg, 887309.3.741_10.peg, CCO91_RS07860, WP_002799628.1, 887309.3.742_38.peg, 887309.3.84_40.peg, CCO91_RS04885, 887309.3.630.peg, 887309.3.745_16.peg, 887309.3.746_14.peg, 887309.3.747_15.peg, 887309.3.748_17.peg, 887309.3.427_20.peg, 887309.3.743_21.peg, 887309.3.744_20.peg